Fructose and mannose metabolism in Neisseria sicca C2010005502
Subsystem of AGORA2 Neisseria sicca C2010005502, a genome-scale metabolic model of Neisseria sicca C2010005502, version 2.01. It holds 4 reactions and 5 genes.
Reactions are grouped by the subsystem they have in other AGORA2 strains.

1. D-Fructose 1-Phosphate D-Glyceraldehyde-3-Phosphate-Lyase, EC 4.1.2.13
   D-Fructose 1-phosphate ⇌ Dihydroxyacetone phosphate + D-Glyceraldehyde  (cytoplasm)
   Genes: DBZ16_RS12565
   Rhea 30854; KEGG R02568; MetaNetX MNXR99460

2. Hexokinase (D-Fructose:ATP), EC 2.7.1.1, 2.7.1.4
   ATP + D-Fructose → ADP + D-Fructose 6-phosphate + H+  (cytoplasm)
   Genes: DBZ16_RS05545
   KEGG R00867; MetaNetX MNXR100614

3. Mannose-6-Phosphate Isomerase, EC 5.3.1.8
   D-Mannose 6-phosphate ⇌ D-Fructose 6-phosphate  (cytoplasm)
   Genes: DBZ16_RS06855 or DBZ16_RS04135
   KEGG R01819; MetaNetX MNXR101382

4. Phosphomannomutase, EC 5.4.2.8
   D-Mannose 1-phosphate ⇌ D-Mannose 6-phosphate  (cytoplasm)
   Genes: DBZ16_RS03670
   Rhea 11143; KEGG R01818; MetaNetX MNXR101729

Genes: DBZ16_RS12565, DBZ16_RS05545, DBZ16_RS06855, DBZ16_RS04135, DBZ16_RS03670